Lactobacillus plantarum strain Nizo2484 (Tjmoutinho/Lactobacillus): Glycolysis / Gluconeogenesis
Organism: Lactiplantibacillus plantarum
22 reactions and 44 genes.
The model file names no subsystems; reactions are grouped by the subsystem or pathway that their identifiers have in BiGG, VMH, KEGG or MetaCyc, so a group may be only a fragment of its pathway.

- ATP + Oxaloacetate => ADP + CO2 + Phosphoenolpyruvate in the cytosol. ATP:oxaloacetate carboxy-lyase (transphosphorylating;phosphoenolpyruvate-forming) (EC 4.1.1.49), encoded by 1590_._203_._peg_._1453.
- Oxaloacetate + ITP <=> CO2 + Phosphoenolpyruvate + IDP in the cytosol. ITP:oxaloacetate carboxy-lyase (adding ITP; phosphoenolpyruvate-forming) (EC 4.1.1.32), encoded by 1590_._203_._peg_._454.
- ATP + Pyruvate <=> ADP + Phosphoenolpyruvate + H+ in the cytosol. ATP:pyruvate 2-O-phosphotransferase (EC 2.7.1.40), encoded by 1590_._203_._peg_._206.
- 2-Phospho-D-glycerate <=> H2O + Phosphoenolpyruvate in the cytosol. 2-phospho-D-glycerate hydro-lyase (phosphoenolpyruvate-forming) (EC 4.2.1.11), encoded by 1590_._203_._peg_._184 or 1590_._203_._peg_._2198.
- H2O + Salicin-6P => beta-D-Glucose 6-phosphate + Saligenin in the cytosol. Salicin 6-phosphate glucohydrolase (EC 3.2.1.86), encoded by (1590_._203_._peg_._1205 or 1590_._203_._peg_._1206 or 1590_._203_._peg_._1534 or 1590_._203_._peg_._1537 or 1590_._203_._peg_._1538 or 1590_._203_._peg_._1765 or 1590_._203_._peg_._2938 or 1590_._203_._peg_._3321 or 1590_._203_._peg_._645) or (1590_._203_._peg_._1205 or 1590_._203_._peg_._1206 or 1590_._203_._peg_._1534 or 1590_._203_._peg_._1537 or 1590_._203_._peg_._1538 or 1590_._203_._peg_._1765 or 1590_._203_._peg_._2938 or 1590_._203_._peg_._3321 or 1590_._203_._peg_._645).
- beta-D-Glucose 6-phosphate <=> D-fructose-6-phosphate in the cytosol. beta-D-Glucose 6-phosphate ketol-isomerase (EC 5.3.1.9), encoded by 1590_._203_._peg_._2783.
- ATP + beta-D-Glucose <=> ADP + H+ + beta-D-Glucose 6-phosphate in the cytosol. ATP:beta-D-glucose 6-phosphotransferase (EC 2.7.1.1, 2.7.1.2), encoded by 1590_._203_._peg_._492.
- D-glucose-6-phosphate <=> beta-D-Glucose 6-phosphate in the cytosol. alpha-D-Glucose 6-phosphate ketol-isomerase (EC 5.1.3.15, 5.3.1.9), encoded by 1590_._203_._peg_._2783.
- NAD + Phosphate + Glyceraldehyde3-phosphate <=> NADH + H+ + 1,3-Bisphospho-D-glycerate in the cytosol. D-Glyceraldehyde-3-phosphate:NAD+ oxidoreductase(phosphorylating) (EC 1.2.1.12, 1.2.1.59), encoded by 1590_._203_._peg_._2201.
- ATP + 3-Phosphoglycerate <=> ADP + 1,3-Bisphospho-D-glycerate in the cytosol. ATP:3-phospho-D-glycerate 1-phosphotransferase (EC 2.7.2.3), encoded by 1590_._203_._peg_._2200.
- Oxaloacetate + GTP => CO2 + GDP + Phosphoenolpyruvate in the cytosol. GTP:oxaloacetate carboxy-lyase (adding GTP;phosphoenolpyruvate-forming) (EC 4.1.1.32), encoded by 1590_._203_._peg_._454.
- NAD + L-Lactate <=> NADH + Pyruvate + H+ in the cytosol. (S)-Lactate:NAD+ oxidoreductase (EC 1.1.1.27), encoded by (1590_._203_._peg_._1102 or 1590_._203_._peg_._1741 or 1590_._203_._peg_._1742 or 1590_._203_._peg_._1860 or 1590_._203_._peg_._1929 or 1590_._203_._peg_._2662) or (1590_._203_._peg_._1102 or 1590_._203_._peg_._1741 or 1590_._203_._peg_._1742 or 1590_._203_._peg_._1860 or 1590_._203_._peg_._1929 or 1590_._203_._peg_._2662).
- Pyruvate + TPP + H+ => CO2 + 2-Hydroxyethyl-ThPP in the cytosol. pyruvate:thiamin diphosphate acetaldehydetransferase (decarboxylating) (EC 1.2.4.1, 2.2.1.6, 4.1.1.1), encoded by 1590_._203_._peg_._2006 or (1590_._203_._peg_._3209 and 1590_._203_._peg_._3210).
- Lipoamide + 2-Hydroxyethyl-ThPP <=> TPP + S-Acetyldihydrolipoamide in the cytosol. 2-(alpha-Hydroxyethyl)thiamine diphosphate:lipoamide (EC 1.2.4.1), encoded by 1590_._203_._peg_._3209 and 1590_._203_._peg_._3210.
- Acetyl-CoA + Dihydrolipoamide <=> CoA + S-Acetyldihydrolipoamide in the cytosol. acetyl-CoA:enzyme N6-(dihydrolipoyl)lysine S-acetyltransferase (EC 2.3.1.12), encoded by 1590_._203_._peg_._3211.
- Glyceraldehyde3-phosphate <=> Glycerone-phosphate in the cytosol. D-glyceraldehyde-3-phosphate aldose-ketose-isomerase (EC 5.3.1.1), encoded by 1590_._203_._peg_._2199.
- 2 H+ + 2 Glucose-1-phosphate <=> D-Glucose + alpha-D-glucose-1,6-biphosphate in the cytosol. D-Glucose-1-phosphate:D-glucose-1-phosphate 6-phosphotransferase (EC 2.7.1.41), encoded by 1590_._203_._peg_._2366.
- D-Glucose <=> beta-D-Glucose in the cytosol. D-glucose 1-epimerase (EC 5.1.3.3), encoded by 1590_._203_._peg_._1516 or 1590_._203_._peg_._2165 or 1590_._203_._peg_._350.
- H2O + Arbutin-6P => Quinol + beta-D-Glucose 6-phosphate in the cytosol. Arbutin 6-phosphate glucohydrolase (EC 3.2.1.86), encoded by (1590_._203_._peg_._1205 or 1590_._203_._peg_._1206 or 1590_._203_._peg_._1534 or 1590_._203_._peg_._1537 or 1590_._203_._peg_._1538 or 1590_._203_._peg_._1765 or 1590_._203_._peg_._2938 or 1590_._203_._peg_._3321 or 1590_._203_._peg_._645) or (1590_._203_._peg_._1205 or 1590_._203_._peg_._1206 or 1590_._203_._peg_._1534 or 1590_._203_._peg_._1537 or 1590_._203_._peg_._1538 or 1590_._203_._peg_._1765 or 1590_._203_._peg_._2938 or 1590_._203_._peg_._3321 or 1590_._203_._peg_._645).
- 2-Phospho-D-glycerate <=> 3-Phosphoglycerate in the cytosol. 2-Phospho-D-glycerate 2,3-phosphomutase (EC 5.4.2.1, 5.4.2.11, 5.4.2.12), encoded by 1590_._203_._peg_._1328 or 1590_._203_._peg_._1346 or 1590_._203_._peg_._936.
- NAD + Ethanol <=> NADH + H+ + Acetaldehyde in the cytosol. Ethanol:NAD+ oxidoreductase (EC 1.1.1.1, 1.1.1.71), encoded by (1590_._203_._peg_._1077 or 1590_._203_._peg_._1655 or 1590_._203_._peg_._2823 or 1590_._203_._peg_._2974 or 1590_._203_._peg_._413) or (1590_._203_._peg_._1077 or 1590_._203_._peg_._1655 or 1590_._203_._peg_._2823 or 1590_._203_._peg_._2974 or 1590_._203_._peg_._413).
- Glucose-1-phosphate <=> D-glucose-6-phosphate in the cytosol. alpha-D-Glucose 1-phosphate 1,6-phosphomutase (EC 5.4.2.2, 5.4.2.5), encoded by 1590_._203_._peg_._2222 or (1590_._203_._peg_._1707 or 1590_._203_._peg_._2526).

Genes: 1590_._203_._peg_._1453, 1590_._203_._peg_._3209, 1590_._203_._peg_._3210, 1590_._203_._peg_._454, 1590_._203_._peg_._206, 1590_._203_._peg_._1205, 1590_._203_._peg_._1206, 1590_._203_._peg_._1534, 1590_._203_._peg_._1537, 1590_._203_._peg_._1538, 1590_._203_._peg_._1765, 1590_._203_._peg_._2938, 1590_._203_._peg_._3321, 1590_._203_._peg_._645, 1590_._203_._peg_._2201, 1590_._203_._peg_._2783, 1590_._203_._peg_._1102, 1590_._203_._peg_._1741, 1590_._203_._peg_._1742, 1590_._203_._peg_._1860, 1590_._203_._peg_._1929, 1590_._203_._peg_._2662, 1590_._203_._peg_._2199, 1590_._203_._peg_._3211, 1590_._203_._peg_._492, 1590_._203_._peg_._2366, 1590_._203_._peg_._2200, 1590_._203_._peg_._1328, 1590_._203_._peg_._1346, 1590_._203_._peg_._936, 1590_._203_._peg_._1077, 1590_._203_._peg_._1655, 1590_._203_._peg_._2823, 1590_._203_._peg_._2974, 1590_._203_._peg_._413, 1590_._203_._peg_._2006, 1590_._203_._peg_._184, 1590_._203_._peg_._2198, 1590_._203_._peg_._2222, 1590_._203_._peg_._1707, 1590_._203_._peg_._2526, 1590_._203_._peg_._1516, 1590_._203_._peg_._2165, 1590_._203_._peg_._350